A KEGG organism pathway
Organism: Rhodococcus sp. JVH1 (Prokaryotes > Bacteria > Actinomycetota > Rhodococcus)
Derived from the reference map by orthology, which does not show that the pathway is active here.
Only part of this genome's gene assignments is listed here.

[Reaction sequence 1]
(1) 5-Phospho-alpha-D-ribose 1-diphosphate + L-Glutamine => 5-Phosphoribosylamine. 5-Phosphoribosylamine + Diphosphate + L-Glutamate <=> L-Glutamine + 5-Phospho-alpha-D-ribose 1-diphosphate + H2O (R01072, EC 2.4.2.14). Catalysed by amidophosphoribosyltransferase: purF (JVH1_12075).
(2) 5-Phosphoribosylamine => 5'-Phosphoribosylglycinamide. ATP + 5-Phosphoribosylamine + Glycine <=> ADP + Orthophosphate + 5'-Phosphoribosylglycinamide (R04144, EC 6.3.4.13). Catalysed by phosphoribosylamine---glycine ligase: purD (JVH1_12390).
(3) 5'-Phosphoribosylglycinamide => 5'-Phosphoribosyl-N-formylglycinamide. 10-Formyltetrahydrofolate + 5'-Phosphoribosylglycinamide <=> Tetrahydrofolate + 5'-Phosphoribosyl-N-formylglycinamide (R04325, EC 2.1.2.2). Catalysed by phosphoribosylglycinamide formyltransferase 1: purN (JVH1_08440).
(4) 5'-Phosphoribosyl-N-formylglycinamide => 2-(Formamido)-N1-(5'-phosphoribosyl)acetamidine. ATP + 5'-Phosphoribosyl-N-formylglycinamide + L-Glutamine + H2O <=> ADP + Orthophosphate + 2-(Formamido)-N1-(5'-phosphoribosyl)acetamidine + L-Glutamate (R04463, EC 6.3.5.3). Catalysed by phosphoribosylformylglycinamidine synthase subunit PurS: purS (JVH1_12145); phosphoribosylformylglycinamidine synthase subunit PurQ / glutaminase: purQ (JVH1_12140); phosphoribosylformylglycinamidine synthase subunit PurL: purL (JVH1_12100).
(5) 2-(Formamido)-N1-(5'-phosphoribosyl)acetamidine => Aminoimidazole ribotide. ATP + 2-(Formamido)-N1-(5'-phosphoribosyl)acetamidine <=> ADP + Orthophosphate + Aminoimidazole ribotide (R04208, EC 6.3.3.1). Catalysed by phosphoribosylformylglycinamidine cyclo-ligase: purM (JVH1_12070).
(6) Aminoimidazole ribotide => 5-Carboxyamino-1-(5-phospho-D-ribosyl)imidazole. ATP + Aminoimidazole ribotide + HCO3- <=> ADP + Orthophosphate + 5-Carboxyamino-1-(5-phospho-D-ribosyl)imidazole (R07404, EC 6.3.4.18). Catalysed by 5-(carboxyamino)imidazole ribonucleotide synthase: JVH1_04810.
(7) 5-Carboxyamino-1-(5-phospho-D-ribosyl)imidazole <=> 1-(5-Phospho-D-ribosyl)-5-amino-4-imidazolecarboxylate (R07405, EC 5.4.99.18). Catalysed by 5-(carboxyamino)imidazole ribonucleotide mutase: purE (JVH1_04805).
(8) 1-(5-Phospho-D-ribosyl)-5-amino-4-imidazolecarboxylate <=> 1-(5'-Phosphoribosyl)-5-amino-4-(N-succinocarboxamide)-imidazole. ATP + 1-(5-Phospho-D-ribosyl)-5-amino-4-imidazolecarboxylate + L-Aspartate <=> ADP + Orthophosphate + 1-(5'-Phosphoribosyl)-5-amino-4-(N-succinocarboxamide)-imidazole (R04591, EC 6.3.2.6). Catalysed by phosphoribosylaminoimidazole-succinocarboxamide synthase: JVH1_12195.
(9) 1-(5'-Phosphoribosyl)-5-amino-4-(N-succinocarboxamide)-imidazole <=> 1-(5'-Phosphoribosyl)-5-amino-4-imidazolecarboxamide. 1-(5'-Phosphoribosyl)-5-amino-4-(N-succinocarboxamide)-imidazole <=> Fumarate + 1-(5'-Phosphoribosyl)-5-amino-4-imidazolecarboxamide (R04559, EC 4.3.2.2). Catalysed by adenylosuccinate lyase: purB (JVH1_12335).
(10) 1-(5'-Phosphoribosyl)-5-amino-4-imidazolecarboxamide => 1-(5'-Phosphoribosyl)-5-formamido-4-imidazolecarboxamide. 10-Formyltetrahydrofolate + 1-(5'-Phosphoribosyl)-5-amino-4-imidazolecarboxamide <=> Tetrahydrofolate + 1-(5'-Phosphoribosyl)-5-formamido-4-imidazolecarboxamide (R04560, EC 2.1.2.3). Catalysed by phosphoribosylaminoimidazolecarboxamide formyltransferase / IMP cyclohydrolase: purH (JVH1_08435).
(11) 1-(5'-Phosphoribosyl)-5-formamido-4-imidazolecarboxamide <=> IMP. IMP + H2O <=> 1-(5'-Phosphoribosyl)-5-formamido-4-imidazolecarboxamide (R01127, EC 3.5.4.10). Catalysed by phosphoribosylaminoimidazolecarboxamide formyltransferase / IMP cyclohydrolase: purH.

[Reaction sequence 2]
(1) IMP => Xanthosine 5'-phosphate. IMP + NAD+ + H2O <=> Xanthosine 5'-phosphate + NADH + H+ (R01130, EC 1.1.1.205). Catalysed by IMP dehydrogenase: JVH1_05325, guaB (JVH1_05330).
(2) Xanthosine 5'-phosphate => GMP. ATP + Xanthosine 5'-phosphate + Ammonia <=> AMP + Diphosphate + GMP (R01230, EC 6.3.5.2). Catalysed by GMP synthase (glutamine-hydrolysing): guaA (JVH1_05315). Alternatively: ATP + Xanthosine 5'-phosphate + L-Glutamine + H2O <=> AMP + Diphosphate + GMP + L-Glutamate (R01231, EC 6.3.5.2). Catalysed by GMP synthase (glutamine-hydrolysing): guaA.
(3) GMP <=> GDP. ATP + GMP <=> ADP + GDP (R00332, EC 2.7.4.8). Catalysed by guanylate kinase: gmk (JVH1_00710).
(4) GDP <=> GTP. ATP + GDP <=> ADP + GTP (R00330, EC 2.7.4.6). Catalysed by nucleoside-diphosphate kinase: ndk (JVH1_30775).

[Reaction sequence 3]
(1) ADP => dADP. dADP + Thioredoxin disulfide + H2O <=> Thioredoxin + ADP (R02017, EC 1.17.4.1). Catalysed by ribonucleoside-diphosphate reductase alpha chain: nrdE (JVH1_04090); ribonucleoside-diphosphate reductase beta chain: nrdF (JVH1_04085), JVH1_05240.
(2) dADP <=> dATP. ATP + dADP <=> ADP + dATP (R01137, EC 2.7.4.6). Catalysed by nucleoside-diphosphate kinase: ndk.
(3) New starting compound: GDP => dGDP. dGDP + Thioredoxin disulfide + H2O <=> GDP + Thioredoxin (R02019, EC 1.17.4.1). Catalysed by ribonucleoside-diphosphate reductase alpha chain: nrdE; ribonucleoside-diphosphate reductase beta chain: nrdF, JVH1_05240.
(4) dGDP <=> dGTP. ATP + dGDP <=> ADP + dGTP (R01857, EC 2.7.4.6). Catalysed by nucleoside-diphosphate kinase: ndk.
(5) New starting compound: CDP => dCDP. dCDP + Thioredoxin disulfide + H2O <=> Thioredoxin + CDP (R02024, EC 1.17.4.1). Catalysed by ribonucleoside-diphosphate reductase alpha chain: nrdE; ribonucleoside-diphosphate reductase beta chain: nrdF, JVH1_05240.
(6) dCDP => dCTP. ATP + dCDP <=> ADP + dCTP (R02326, EC 2.7.4.6). Catalysed by nucleoside-diphosphate kinase: ndk.
(7) New starting compound: UDP => dUDP. dUDP + Thioredoxin disulfide + H2O <=> Thioredoxin + UDP (R02018, EC 1.17.4.1). Catalysed by ribonucleoside-diphosphate reductase alpha chain: nrdE; ribonucleoside-diphosphate reductase beta chain: nrdF, JVH1_05240.
(8) dUDP => dUTP. ATP + dUDP <=> ADP + dUTP (R02331, EC 2.7.4.6). Catalysed by nucleoside-diphosphate kinase: ndk.

[Reaction sequence 4 (genes listed for only part of it)]
(1) Xanthine => Urate. Reaction R02103 or R02107.
(2) Urate => 5-Hydroxyisourate. Urate + Oxygen + H2O <=> 5-Hydroxyisourate + Hydrogen peroxide (R02106, EC 1.7.3.3). Catalysed by urate oxidase: pucL (JVH1_13790).
(3) 5-Hydroxyisourate => 5-Hydroxy-2-oxo-4-ureido-2,5-dihydro-1H-imidazole-5-carboxylate. 5-Hydroxyisourate + H2O <=> 5-Hydroxy-2-oxo-4-ureido-2,5-dihydro-1H-imidazole-5-carboxylate (R06601, EC 3.5.2.17). Catalysed by 5-hydroxyisourate hydrolase: uraH (JVH1_13785), uraH (JVH1_29505).
(4) 5-Hydroxy-2-oxo-4-ureido-2,5-dihydro-1H-imidazole-5-carboxylate => (S)-Allantoin. Reaction R06604.
(5) (S)-Allantoin <=> Allantoate. (S)-Allantoin + H2O <=> Allantoate (R02425, EC 3.5.2.5). Catalysed by allantoinase: puuE (JVH1_13735).
(6) Allantoate <=> Urea. Allantoate + H2O <=> (S)-Ureidoglycolate + Urea (R02422, EC 3.5.3.4). Catalysed by allantoicase: alc (JVH1_24305).

[Reaction sequence 5 (genes listed for only part of it)]
(1) IMP => N6-(1,2-Dicarboxyethyl)-AMP. GTP + IMP + L-Aspartate <=> GDP + Orthophosphate + N6-(1,2-Dicarboxyethyl)-AMP (R01135, EC 6.3.4.4). Catalysed by adenylosuccinate synthase: JVH1_08635.
(2) N6-(1,2-Dicarboxyethyl)-AMP => AMP. N6-(1,2-Dicarboxyethyl)-AMP <=> Fumarate + AMP (R01083, EC 4.3.2.2). Catalysed by adenylosuccinate lyase: purB.
(3) AMP <=> ADP. Reaction R00127 or R00333.
(4) ADP <=> ATP. ATP + NDP <=> ADP + Nucleoside triphosphate (R00331, EC 2.7.4.6). Catalysed by nucleoside-diphosphate kinase: ndk.

[Reaction sequence 6 (genes listed for only part of it)]
(1) AMP => IMP. Reaction R00181.
(2) IMP => Inosine. IMP + H2O <=> Inosine + Orthophosphate (R01126, EC 3.1.3.5). Catalysed by 5'-nucleotidase: JVH1_15830; 5'-nucleotidase: JVH1_26120; 5'/3'-nucleotidase: surE (JVH1_20430).
(3) From the substrate of step 1: AMP => Adenosine. AMP + H2O <=> Adenosine + Orthophosphate (R00183, EC 3.1.3.5). Catalysed by 5'-nucleotidase: JVH1_15830; 5'-nucleotidase: JVH1_26120; 5'/3'-nucleotidase: surE.
(4) Adenosine => Inosine. Adenosine + H2O <=> Inosine + Ammonia (R01560, EC 3.5.4.4). Catalysed by adenosine deaminase: JVH1_05070; purine-nucleoside/S-methyl-5'-thioadenosine phosphorylase / adenosine deaminase: pgeF (JVH1_32305).
(5) Inosine <=> Hypoxanthine. Inosine + Orthophosphate <=> Hypoxanthine + alpha-D-Ribose 1-phosphate (R01863, EC 2.4.2.1). Catalysed by purine-nucleoside phosphorylase: JVH1_05035; purine-nucleoside/S-methyl-5'-thioadenosine phosphorylase / adenosine deaminase: pgeF.
(6) Hypoxanthine => Xanthine. Reaction R01768 or R01769.
(7) Xanthine => Urate. Reaction R02103 or R02107.

[Reaction sequence 7 (genes listed for only part of it)]
(1) GMP => Guanosine. GMP + H2O <=> Guanosine + Orthophosphate (R01227, EC 3.1.3.5). Catalysed by 5'-nucleotidase: JVH1_15830; 5'-nucleotidase: JVH1_26120; 5'/3'-nucleotidase: surE.
(2) Guanosine <=> Guanine. Guanosine + Orthophosphate <=> Guanine + alpha-D-Ribose 1-phosphate (R02147, EC 2.4.2.1). Catalysed by purine-nucleoside phosphorylase: JVH1_05035; purine-nucleoside/S-methyl-5'-thioadenosine phosphorylase / adenosine deaminase: pgeF.
(3) Guanine => Xanthine. Guanine + H2O <=> Xanthine + Ammonia (R01676, EC 3.5.4.3). Catalysed by guanine deaminase: JVH1_17415.
(4) Xanthine => Urate. Reaction R02103 or R02107.

[Further reactions]
- 1-(5'-Phosphoribosyl)-5-amino-4-imidazolecarboxamide <=> 5-Amino-4-imidazolecarboxyamide. 1-(5'-Phosphoribosyl)-5-amino-4-imidazolecarboxamide + Diphosphate <=> 5-Amino-4-imidazolecarboxyamide + 5-Phospho-alpha-D-ribose 1-diphosphate (R04378, EC 2.4.2.7). Catalysed by adenine phosphoribosyltransferase: JVH1_01480.
- Adenine => Hypoxanthine. Adenine + H2O <=> Hypoxanthine + Ammonia (R01244, EC 3.5.4.2). Catalysed by adenine deaminase: JVH1_06195.
- Hypoxanthine => IMP. IMP + Diphosphate <=> Hypoxanthine + 5-Phospho-alpha-D-ribose 1-diphosphate (R01132, EC 2.4.2.8). Catalysed by hypoxanthine phosphoribosyltransferase: hpt (JVH1_14310).
- Adenine <=> Deoxyadenosine. Deoxyadenosine + Orthophosphate <=> Adenine + 2-Deoxy-D-ribose 1-phosphate (R02557, EC 2.4.2.1). Catalysed by purine-nucleoside phosphorylase: JVH1_05035.
- dAMP <=> Deoxyadenosine. dAMP + H2O <=> Deoxyadenosine + Orthophosphate (R02088, EC 3.1.3.5). Catalysed by 5'-nucleotidase: JVH1_15830; 5'-nucleotidase: JVH1_26120; 5'/3'-nucleotidase: surE.
- Deoxyadenosine => Deoxyinosine. Deoxyadenosine + H2O <=> Deoxyinosine + Ammonia (R02556, EC 3.5.4.4). Catalysed by adenosine deaminase: JVH1_05070.
- Deoxyinosine <=> Hypoxanthine. Deoxyinosine + Orthophosphate <=> Hypoxanthine + 2-Deoxy-D-ribose 1-phosphate (R02748, EC 2.4.2.1). Catalysed by purine-nucleoside phosphorylase: JVH1_05035.
- AMP <=> Adenine. AMP + Diphosphate <=> Adenine + 5-Phospho-alpha-D-ribose 1-diphosphate (R00190, EC 2.4.2.7). Catalysed by adenine phosphoribosyltransferase: JVH1_01480.
- Inosine => Hypoxanthine. Inosine + H2O <=> Hypoxanthine + D-Ribose (R01770, EC 3.2.2.1). Catalysed by purine nucleosidase: JVH1_00315.
- Adenosine <=> AMP. ATP + Adenosine <=> ADP + AMP (R00185, EC 2.7.1.20). Catalysed by adenosine kinase: JVH1_32030.
- Adenosine => Adenine. Adenosine + H2O <=> Adenine + D-Ribose (R01245, EC 3.2.2.1). Catalysed by purine nucleosidase: JVH1_00315.
- Adenosine <=> Adenine. Adenosine + Orthophosphate <=> Adenine + alpha-D-Ribose 1-phosphate (R01561, EC 2.4.2.1). Catalysed by purine-nucleoside phosphorylase: JVH1_05035; purine-nucleoside/S-methyl-5'-thioadenosine phosphorylase / adenosine deaminase: pgeF.
- Xanthine => Xanthosine 5'-phosphate. Xanthosine 5'-phosphate + Diphosphate <=> Xanthine + 5-Phospho-alpha-D-ribose 1-diphosphate (R02142, EC 2.4.2.8). Catalysed by hypoxanthine phosphoribosyltransferase: hpt.
- Xanthosine 5'-phosphate => Xanthosine. Xanthosine 5'-phosphate + H2O <=> Xanthosine + Orthophosphate (R02719, EC 3.1.3.5). Catalysed by 5'-nucleotidase: JVH1_15830; 5'-nucleotidase: JVH1_26120; 5'/3'-nucleotidase: surE.
- Xanthosine => Xanthine. Xanthosine + H2O <=> Xanthine + D-Ribose (R02143, EC 3.2.2.1). Catalysed by purine nucleosidase: JVH1_00315.
- Xanthosine <=> Xanthine. Xanthosine + Orthophosphate <=> Xanthine + alpha-D-Ribose 1-phosphate (R02297, EC 2.4.2.1). Catalysed by purine-nucleoside phosphorylase: JVH1_05035.
- (S)-Allantoin <=> (R)(-)-Allantoin (R03925, EC 5.1.99.3). Catalysed by allantoin racemase: JVH1_08570.
- (S)-Ureidoglycine => (S)-Ureidoglycolate. (S)-Ureidoglycine + H2O <=> (S)-Ureidoglycolate + Ammonia (R05554, EC 3.5.3.26). Catalysed by (S)-ureidoglycine aminohydrolase: JVH1_35030.
- Urea => HCO3- + Ammonia. Urea + 2 H2O <=> HCO3- + 2 Ammonia (R13420, EC 3.5.1.5). Catalysed by urease subunit alpha: JVH1_07930; urease subunit beta: JVH1_07935; urease subunit gamma: JVH1_07940.
- ADP => P1,P4-Bis(5'-adenosyl)tetraphosphate. ADP + ATP <=> Orthophosphate + P1,P4-Bis(5'-adenosyl)tetraphosphate (R00126, EC 2.7.7.53). Catalysed by ATP adenylyltransferase: JVH1_01580.
- ATP => AMP. ATP + H2O <=> AMP + Diphosphate (R00087, EC 3.6.1.9). Catalysed by nucleoside triphosphate diphosphatase: JVH1_07575.
- GMP => IMP. IMP + Ammonia + NADP+ <=> GMP + NADPH + H+ (R01134, EC 1.7.1.7). Catalysed by GMP reductase: JVH1_00280.
- Guanosine => Guanine. Guanosine + H2O <=> Guanine + D-Ribose (R01677, EC 3.2.2.1). Catalysed by purine nucleosidase: JVH1_00315.
- Guanine => GMP. GMP + Diphosphate <=> Guanine + 5-Phospho-alpha-D-ribose 1-diphosphate (R01229, EC 2.4.2.8). Catalysed by hypoxanthine phosphoribosyltransferase: hpt.
- dGTP => dGMP. dGTP + H2O <=> dGMP + Diphosphate (R01855, EC 3.6.1.-). Catalysed by XTP/dITP diphosphohydrolase: rdgB (JVH1_30195).
- dGMP <=> Deoxyguanosine. dGMP + H2O <=> Deoxyguanosine + Orthophosphate (R01968, EC 3.1.3.5). Catalysed by 5'-nucleotidase: JVH1_15830; 5'-nucleotidase: JVH1_26120; 5'/3'-nucleotidase: surE.
- dGMP <=> dGDP. ATP + dGMP <=> ADP + dGDP (R02090, EC 2.7.4.8). Catalysed by guanylate kinase: gmk.
- N6-Succino-2-amino-2'-deoxyadenylate => dZMP. N6-Succino-2-amino-2'-deoxyadenylate <=> dZMP + Fumarate (R12851, EC 4.3.2.2). Catalysed by adenylosuccinate lyase: purB.
- dZMP => dZDP. dZMP + ATP <=> dZDP + ADP (R12852, EC 2.7.4.8). Catalysed by guanylate kinase: gmk.
- dZDP => dZTP. dZDP + ATP <=> dZTP + ADP (R12853, EC 2.7.4.6). Catalysed by nucleoside-diphosphate kinase: ndk.
- Deoxyguanosine <=> Guanine. Deoxyguanosine + Orthophosphate <=> Guanine + 2-Deoxy-D-ribose 1-phosphate (R01969, EC 2.4.2.1). Catalysed by purine-nucleoside phosphorylase: JVH1_05035.
- dGTP => Deoxyguanosine. dGTP + H2O <=> Deoxyguanosine + Triphosphate (R01856, EC 3.1.5.1). Catalysed by dGTPase: JVH1_31280.
- GTP => GMP. GTP + H2O <=> GMP + Diphosphate (R00426, EC 3.6.1.9). Catalysed by nucleoside triphosphate diphosphatase: JVH1_07575.
- GTP => Guanosine 3'-diphosphate 5'-triphosphate. ATP + GTP <=> AMP + Guanosine 3'-diphosphate 5'-triphosphate (R00429, EC 2.7.6.5). Catalysed by GTP diphosphokinase / guanosine-3',5'-bis(diphosphate) 3'-diphosphatase: JVH1_01475.
- Guanosine 3',5'-bis(diphosphate) <=> GDP. Guanosine 3',5'-bis(diphosphate) + H2O <=> GDP + Diphosphate (R00336, EC 3.1.7.2). Catalysed by GTP diphosphokinase / guanosine-3',5'-bis(diphosphate) 3'-diphosphatase: JVH1_01475.
- IDP <=> ITP. ATP + IDP <=> ADP + ITP (R00722, EC 2.7.4.6). Catalysed by nucleoside-diphosphate kinase: ndk.
- ITP => IMP. ITP + H2O <=> IMP + Diphosphate (R00720, EC 3.6.1.66). Catalysed by XTP/dITP diphosphohydrolase: rdgB; nucleoside triphosphate diphosphatase: JVH1_07575.
- alpha-D-Ribose 1-phosphate <=> D-Ribose 5-phosphate (R01057, EC 5.4.2.2). Catalysed by phosphoglucomutase: pgm (JVH1_04225).
- XTP => Xanthosine 5'-phosphate. XTP + H2O <=> Xanthosine 5'-phosphate + Diphosphate (R02720, EC 3.6.1.66). Catalysed by XTP/dITP diphosphohydrolase: rdgB.
- dIDP <=> dITP. ATP + dIDP <=> ADP + dITP (R03530, EC 2.7.4.6). Catalysed by nucleoside-diphosphate kinase: ndk.
- dITP => 2'-Deoxyinosine 5'-phosphate. dITP + H2O <=> 2'-Deoxyinosine 5'-phosphate + Diphosphate (R03531, EC 3.6.1.66). Catalysed by XTP/dITP diphosphohydrolase: rdgB.
- 3'-AMP => Adenosine. 3'-AMP + H2O <=> Adenosine + Orthophosphate (R01562, EC 3.1.3.6). Catalysed by 5'/3'-nucleotidase: surE.
- Guanosine 3'-phosphate => Guanosine. Guanosine 3'-phosphate + H2O <=> Guanosine + Orthophosphate (R02148, EC 3.1.3.6). Catalysed by 5'/3'-nucleotidase: surE.
- Sulfate => Adenylyl sulfate. ATP + Sulfate <=> Diphosphate + Adenylyl sulfate (R00529, EC 2.7.7.4). Catalysed by bifunctional enzyme CysN/CysC: cysC (JVH1_29760), cysC (JVH1_31025); sulfate adenylyltransferase subunit 1: JVH1_31085; sulfate adenylyltransferase subunit 2: cysD (JVH1_29755), cysD (JVH1_31030), cysD (JVH1_31090).
- Adenylyl sulfate => 3'-Phosphoadenylyl sulfate. ATP + Adenylyl sulfate <=> ADP + 3'-Phosphoadenylyl sulfate (R00509, EC 2.7.1.25). Catalysed by bifunctional enzyme CysN/CysC: cysC.
- Adenylyl sulfate => P1,P4-Bis(5'-adenosyl)tetraphosphate. Adenylyl sulfate + ATP <=> Sulfate + P1,P4-Bis(5'-adenosyl)tetraphosphate (R01618, EC 2.7.7.53). Catalysed by ATP adenylyltransferase: JVH1_01580.

This pathway is Purine metabolism - Rhodococcus sp. JVH1.
KEGG pathway rhoj00230
Class: Metabolism > Nucleotide metabolism

[Modules complete in this genome]
- De novo purine biosynthesis, PRPP + glutamine => IMP (M00048)
- Adenine ribonucleotide biosynthesis, IMP => ADP,ATP (M00049)
- Guanine ribonucleotide biosynthesis, IMP => GDP,GTP (M00050)
- Deoxyribonucleotide biosynthesis, ADP/GDP/CDP/UDP => dATP/dGTP/dCTP/dUTP (M00053)
- Purine degradation, xanthine => urea (M00546)
